AGORA2 Streptococcus pneumoniae 6901 05: Exchange/demand reaction
Organism: Streptococcus pneumoniae 6901 05
157 reactions and 109 genes.

1. Demand for ATP, Cytosolic
   ATP + Water → ADP + proton + hydrogenphosphate  (cytosol)

2. DNA replication
   → DNA replication  (cytosol)
   Genes: unknown gene and SPAR122_RS11735 and SPAR122_RS06655 and SPAR122_RS11035 and SPAR122_RS08350 and SPAR122_RS07085 and SPAR122_RS13800 and SPAR122_RS13805 and SPAR122_RS07095 and SPAR122_RS11740 and SPAR122_RS07295 and SPAR122_RS08160 and SPAR122_RS08730 and SPAR122_RS06900 and unknown genes and SPAR122_RS10115 and SPAR122_RS08935 and SPAR122_RS08860 and SPAR122_RS10900 and SPAR122_RS07155 and SPAR122_RS08370 and SPAR122_RS08230

3. Protein biosynthesis
   → Protein biosynthesis  (cytosol)
   Genes: SPAR122_RS04515 and SPAR122_RS06795 and SPAR122_RS09385 and SPAR122_RS07015 and SPAR122_RS04365 and SPAR122_RS13720 and SPAR122_RS03755 and SPAR122_RS12970 and SPAR122_RS12930 and SPAR122_RS06425 and SPAR122_RS07630 and SPAR122_RS05840 and SPAR122_RS04375 and SPAR122_RS13650 and SPAR122_RS05805 and (SPAR122_RS07690 or SPAR122_RS13245 or SPAR122_RS12550) and SPAR122_RS09515 and SPAR122_RS07635 and SPAR122_RS13070 and SPAR122_RS09795 and SPAR122_RS06075 and SPAR122_RS05895 and SPAR122_RS10125 and SPAR122_RS04340 and SPAR122_RS04285 and SPAR122_RS04275 and SPAR122_RS04395 and SPAR122_RS04310 and SPAR122_RS04350 and SPAR122_RS05295 and SPAR122_RS04590 and SPAR122_RS04400 and SPAR122_RS04325 and SPAR122_RS09245 and SPAR122_RS06705 and SPAR122_RS13140 and SPAR122_RS05850 and SPAR122_RS11030 and SPAR122_RS05290 and SPAR122_RS04585 and SPAR122_RS10120 and SPAR122_RS04305 and SPAR122_RS04415 and SPAR122_RS04280 and unknown gene and SPAR122_RS09790 and SPAR122_RS04370 and SPAR122_RS08315 and SPAR122_RS13180 and SPAR122_RS13585 and SPAR122_RS04320 and SPAR122_RS05285 and SPAR122_RS12395 and SPAR122_RS04405 and SPAR122_RS09250 and SPAR122_RS05310 and SPAR122_RS04335 and SPAR122_RS04710 and SPAR122_RS10495 and SPAR122_RS13850 and SPAR122_RS04330 and SPAR122_RS04290 and SPAR122_RS10110 and SPAR122_RS04345 and SPAR122_RS08325 and SPAR122_RS04360 and SPAR122_RS04315 and SPAR122_RS10470 and SPAR122_RS10640 and SPAR122_RS05180 and SPAR122_RS04355 and SPAR122_RS09080 and SPAR122_RS04300 and SPAR122_RS09110 and SPAR122_RS04715 and SPAR122_RS04295 and SPAR122_RS13240

4. RNA transcription
   → RNA transcription  (cytosol)
   Genes: SPAR122_RS08765 and SPAR122_RS12235 and SPAR122_RS12700 and SPAR122_RS12240 and SPAR122_RS08165 and SPAR122_RS05735 and unknown gene and SPAR122_RS04410 and SPAR122_RS08770 and SPAR122_RS06725 and SPAR122_RS10205 and unknown gene and SPAR122_RS08865

Boundary reactions, cytosol, leaves the system: 4-Hydroxy-benzyl alcohol; 5-deoxyribose; 5-Methylthio-D-ribose; Hydroquinone; Sodium; Ubiquinol-8; teichuronic acid (GlcA + GalNac, 45 repeating unit).

Boundary reactions, cytosol, both ways: 4,5-dihydroxy-2,3-pentanedione; Produced biomass; Peptidoglycan polymer (n-1 subunits).

Boundary reactions, extracellular space, both ways: meso-2,6-Diaminoheptanedioate; 4-Aminobenzoate; 4-Amino-5-hydroxymethyl-2-methylpyrimidine; 7-Aminoclonazepam; Tyr-194 of apo-glycogenin protein (primer for glycogen synthesis); Acetate; Acetaldehyde; N-acetyl-D-glucosamine; N-acetylneuraminate; Adenine; Adenosylcobalamin; L-alanine; L-alanyl-L-aspartate; L-alanyl-L-glutamine; L-alanyl-L-glutamate; L-alanylglycine; L-alanyl-L-histidine; L-alanyl-L-leucine; L-alanyl-L-threonine; 7-Amino Nitrozepam; L-arabinose; Arbutin; L-arginine; L-asparagine; L-aspartate; Biotin; calcium(2+); Cadmium; cellobiose; L-cysteinylglycine; Chloramphenicol; Chloride; Carbon dioxide; Co2+; Cu2+; L-cysteine; Clonazepam; Gemcitabine; 2,2-Difluorodeoxyuridine; Ethanol; formaldehyde; Fe2+; Fe3+; Folate; Formate; D-Fructose; D-Galactose; galactitol; D-Glucosamine; glycolaldehyde; D-glucose; D-glucuronate; L-glutamine; L-glutamate; Glycine; Glycyl-L-asparagine; Glycyl-L-aspartate; glycine betaine; Glycerol; Gly-Cys; Glycyl-L-glutamine; Glycyl-L-glutamate; glycogen, structure 2 (glycogenin-1,6-{7[1,4-Glc], 4[1,4-Glc]}); glycogen, structure 4 (glycogenin-1,6-{2[1,4-Glc], [1,4-Glc]}); glycogen, structure 5 (glycogenin-2[1,4-Glc]); Glycylleucine; Glycyl-L-methionine; Glycylphenylalanine; Glycylproline; Glycyl-L-tyrosine; proton; Water; Hydrogen sulfide; hyaluronan; hyaluronan degradation product 1; hyaluronan biosynthesis, precursor 1; Hg2+; L-histidine; L-isoleucine; Chicory inulin; potassium; Kestose (2 fru, 1 glc inulin-type fructo-oligosaccharide); Kestopentaose (4 fru, 1 glc inulin-type fructo-oligosaccharide); Kestotetraose (3 fru, 1 glc inulin-type fructo-oligosaccharide); L-lactate; Lactulose; Lactose; L-leucine; L-lysine; Maltose; Maltohexaose; maltotriose; D-Mannose; mannotriose (beta-1,4); D-Methionine; L-methionine; L-methionyl-L-alanine; L-methionine-R-sulfoxide; L-Methionine Sulfoxide; magnesium; Mn2+; D-Mannitol; Menaquinone 7; Sodium; Nicotinate; Nicotinamide; Nitrosochloramphenicol; Ammonium; NMN; Nitrate; Nitrazepam, Benzalin, Neozepam; O2; Ornithine; Lead; L-phenylalanine; Protoheme; hydrogenphosphate; (R)-Pantothenate; L-proline; Putrescine; Pyridoxine; Raffinose; Riboflavin; Salicin; D-glucitol; sulfate; Spermidine; Stachyose; Succinate; Sucrose; Thiamin; L-threonine; trimethylamine; Trimethylamine N-oxide; Trehalose; L-tryptophan; L-tyrosine; uracil; Urea; L-valine; Xanthine; aldehydo-D-xylose; Zinc.